EMBL GEMs Chryseobacterium antarcticum LMG 24720: Riboflavin metabolism
Organism: Chryseobacterium antarcticum LMG 24720
3 reactions and 4 genes.
The model file names no subsystems; reactions are grouped by the subsystem or pathway that their identifiers have in BiGG, VMH, KEGG or MetaCyc, so a group may be only a fragment of its pathway.

reaction | equation | compartment | EC | gene rule | PMID
ACP1_FMN: ACP1 FMN | FMN + H2O => Phosphate + Riboflavin | cytosol | 3.1.3.2 | WP_034718079.1 | -
GTPCII: GTP cyclohydrolase II | GTP + 3 H2O => Formate + 2 H+ + Diphosphate + 2 5 Diamino 6 hydroxy 4 5 phosphoribosylamino pyrimidine | cytosol | - | WP_034718555.1 or WP_034719240.1 | -
DHPPDA: Diaminohydroxyphosphoribosylaminopyrimidine deaminase | H+ + H2O + 2 5 Diamino 6 hydroxy 4 5 phosphoribosylamino pyrimidine => 5-Amino-6-(5'-phosphoribosylamino)uracil + Ammonium | cytosol | - | WP_034720160.1 | -